D-Alanine metabolism in Achromobacter xylosoxidans (strain A8)
Subsystem of Path2Models BMID000000141388, a genome-scale metabolic model of Achromobacter xylosoxidans (strain A8). It holds 4 reactions and 12 genes.
The model assigns no subsystems; reactions are grouped by the KEGG pathway of their KEGG reaction, so a group may be only a fragment of its pathway. Arrows are two-way because the pipeline did not curate directions.

- H(+) + D-alanyl-D-alanine + ADP + phosphate ⇌ 2 D-alanine zwitterion + ATP in the intracellular. D-alanine:D-alanine ligase (ADP-forming) (EC 6.3.2.4), encoded by AXYL_00791 or MetaCyc_GJUB_791_MONOMER.
- pyruvate + D-glutamate ⇌ D-alanine zwitterion + 2-oxoglutarate in the intracellular. D-Alanine:2-oxoglutarate aminotransferase (EC 2.6.1.21), encoded by AXYL_03859 or AXYL_06268.
- D-alanine zwitterion ⇌ L-alanine zwitterion in the intracellular. alanine racemase (EC 5.1.1.1), encoded by AXYL_04184 or MetaCyc_GJUB_3983_MONOMER or MetaCyc_GJUB_5771_MONOMER or MetaCyc_GJUB_6119_MONOMER or MetaCyc_GJUB_4184_MONOMER.
- H(+) + diphosphate(3-) + AMP + O-D-alanyl-poly(ribitol phosphate) ⇌ D-alanine zwitterion + poly(ribitol phosphate) + ATP in the intracellular. D-Alanine:poly(ribitol phosphate) ligase (AMP-forming) (EC 6.1.1.13), encoded by AXYL_00630 or AXYL_00634 or MetaCyc_GJUB_634_MONOMER.

Genes: AXYL_00791, MetaCyc_GJUB_791_MONOMER, AXYL_03859, AXYL_06268, AXYL_04184, MetaCyc_GJUB_3983_MONOMER, MetaCyc_GJUB_5771_MONOMER, MetaCyc_GJUB_6119_MONOMER, MetaCyc_GJUB_4184_MONOMER, AXYL_00630, AXYL_00634, MetaCyc_GJUB_634_MONOMER